Carbohydrate Metabolism in an organism or community that the file does not name
Subsystem of GCF_018458805.1 (pascalaldo/bigg_models_data), a genome-scale metabolic model of an organism or community that the file does not name. It holds 8 reactions and 9 genes.
The model file names no subsystems; reactions are grouped by the subsystem or pathway that their identifiers have in BiGG, VMH, KEGG or MetaCyc, so a group may be only a fragment of its pathway.

1. 6-phospho-beta-galactosidase
   H2O + Lactose-6-phosphate <=> D-Galactose 6-phosphate + Beta-D-Glucose  (cytosol)
   Genes: CLOINNGCF_018458805_19125

2. Arbutin 6-phosphate glucohydrolase
   Arbutin 6-phosphate + H2O => Beta D glucose 6 phosphate + Hydroquinone  (cytosol)
   Genes: CLOINNGCF_018458805_10780

3. Arabino-3-hexulose-6-P Isomerase
   D-Fructose 6-phosphate => Arabino-3-hexulose-6-P  (cytosol)
   Genes: CLOINNGCF_018458805_14860

4. Ribulose-5-P Synthetase
   Arabino-3-hexulose-6-P => Formaldehyde + D-Ribulose 5-phosphate  (cytosol)
   Genes: CLOINNGCF_018458805_14855

5. N-acetyl-D-mannosamine kinase
   N-Acetyl-D-mannosamine + ATP => N-Acetyl-D-mannosamine 6-phosphate + ADP + H+  (cytosol)
   Genes: CLOINNGCF_018458805_00115

6. Aldose 1-epimerase, EC 5.1.3.3
   Alpha D-glucose <=> D-Glucose  (cytosol)
   Genes: CLOINNGCF_018458805_15510

7. Phosphoglycolate phosphatase
   2-Phosphoglycolate + H2O => Glycolate + Phosphate  (cytosol)
   Genes: CLOINNGCF_018458805_13525 or CLOINNGCF_018458805_22575

8. Ribokinase reversible
   ATP + D-Ribose => ADP + Alpha-D-Ribose 5-phosphate + H+  (cytosol)
   Genes: CLOINNGCF_018458805_17095